A KEGG organism pathway
Organism: Wolbachia endosymbiont of Drosophila melanogaster (Prokaryotes > Bacteria > Alphaproteobacteria > Wolbachia)
Genes are placed on KEGG's reference pathway by orthology. The organism may not use every step.

Reactions
D-Alanine => D-Alanyl-D-alanine. ATP + 2 D-Alanine <=> ADP + Orthophosphate + D-Alanyl-D-alanine (R01150, EC 6.3.2.4). Catalysed by D-alanine-D-alanine ligase: WD_0095.
D-Glutamine => D-Glutamate. D-Glutamine + H2O <=> D-Glutamate + Ammonia (R01579, EC 3.5.1.2). Catalysed by phosphoribosylformylglycinamidine synthase subunit PurQ / glutaminase: WD_1018.
D-Glutamate => UDP-N-acetylmuramoyl-L-alanyl-D-glutamate. ATP + UDP-N-acetylmuramoyl-L-alanine + D-Glutamate <=> ADP + Orthophosphate + UDP-N-acetylmuramoyl-L-alanyl-D-glutamate (R02783, EC 6.3.2.9). Catalysed by UDP-N-acetylmuramoylalanine--D-glutamate ligase: murD (WD_0849).
LL-2,6-Diaminoheptanedioate <=> meso-2,6-Diaminoheptanedioate (R02735, EC 5.1.1.7). Catalysed by diaminopimelate epimerase: dapF (WD_1208).

The pathway described above: D-Amino acid metabolism - Wolbachia endosymbiont of Drosophila melanogaster
KEGG pathway wol00470
Class: Metabolism > Metabolism of other amino acids
